One subsystem of Model Exported from COBRA Toolbox (emilpaulitz/PCM), a genome-scale metabolic model of an organism or community that the file does not name: 49 reactions and 22 genes.

- Adenosine 5-triphosphate + Aspartate + 69.2518 prot_G00114 → Adenosine 5-diphosphate + Aspartyl-4-phosphate in the chloroplast. ATP:L-aspartate 4-phosphotransferase (EC 2.7.2.4), encoded by ATJea_1G37890.
- NADPH + H+, proton + Aspartyl-4-phosphate + 0.448082 prot_standard → NADP+ + Orthophosphate + Aspartate 4-semialdehyde in the chloroplast. L-Aspartate-4-semialdehyde:NADP+ oxidoreductase (phosphorylating) (reversible) (EC 1.2.1.11), no gene assigned.
- NADH + H+, proton + Aspartate 4-semialdehyde + 0.156011 prot_G00114 → Homoserine + NAD+ in the chloroplast. L-Homoserine:NAD+ oxidoreductase (reversible) (EC 1.1.1.3), encoded by ATJea_1G37890.
- Adenosine 5-triphosphate + Homoserine + 0.216762 prot_G00597 → Adenosine 5-diphosphate + H+, proton + O-Phosphohomoserine in the chloroplast. H-Ser kinase (EC 2.7.1.39), encoded by ATJea_2G17300.
- Pyruvate + H+, proton + Serine + 0.448082 prot_standard → L-Alanine + Hydroxypyruvate in the chloroplast. L-serine:pyruvate aminotransferase (EC 2.6.1.51), no gene assigned. Evidence and GPR from Uniprot or BRENDA
- L-Alanine + Hydroxypyruvate + 0.448082 prot_standard → Pyruvate + H+, proton + Serine in the chloroplast. L-serine:pyruvate aminotransferase (reversible) (EC 2.6.1.51), no gene assigned. Evidence and GPR from Uniprot or BRENDA
- NADH + H+, proton + 3-Phosphohydroxypyruvate + 0.00622726 prot_G00323 → 3-Phosphoglycerate + NAD+ in the chloroplast. 3-Phospho-D-glycerate:NAD+ 2-oxidoreductase (reversible) (EC 1.1.1.95), encoded by ATJea_1G26460.
- 3-Phosphoglycerate + NAD+ + 0.103971 prot_G00323 → NADH + H+, proton + 3-Phosphohydroxypyruvate in the chloroplast. 3-Phospho-D-glycerate:NAD+ 2-oxidoreductase (EC 1.1.1.95), encoded by ATJea_1G26460.
- NADH + H+, proton + 3-Phosphohydroxypyruvate + 0.00581336 prot_G00728 → 3-Phosphoglycerate + NAD+ in the chloroplast. 3-Phospho-D-glycerate:NAD+ 2-oxidoreductase (reversible) (EC 1.1.1.95), encoded by ATJea_3G28700.
- 3-Phosphoglycerate + NAD+ + 0.0970602 prot_G00728 → NADH + H+, proton + 3-Phosphohydroxypyruvate in the chloroplast. 3-Phospho-D-glycerate:NAD+ 2-oxidoreductase (EC 1.1.1.95), encoded by ATJea_3G28700.
- NADH + H+, proton + 3-Phosphohydroxypyruvate + 0.00591686 prot_G01170 → 3-Phosphoglycerate + NAD+ in the chloroplast. 3-Phospho-D-glycerate:NAD+ 2-oxidoreductase (reversible) (EC 1.1.1.95), encoded by ATJea_4G41180.
- 3-Phosphoglycerate + NAD+ + 0.0987883 prot_G01170 → NADH + H+, proton + 3-Phosphohydroxypyruvate in the chloroplast. 3-Phospho-D-glycerate:NAD+ 2-oxidoreductase (EC 1.1.1.95), encoded by ATJea_4G41180.
- NADH + H+, proton + Aspartate 4-semialdehyde + 0.157351 prot_G01004 → Homoserine + NAD+ in the chloroplast. L-Homoserine:NAD+ oxidoreductase (reversible) (EC 1.1.1.3), encoded by ATJea_4G26750.
- Homoserine + NAD+ + 0.156011 prot_G00114 → NADH + H+, proton + Aspartate 4-semialdehyde in the chloroplast. L-Homoserine:NAD+ oxidoreductase (EC 1.1.1.3), encoded by ATJea_1G37890.
- NADPH + H+, proton + Aspartate 4-semialdehyde + 0.156011 prot_G00114 → NADP+ + Homoserine in the chloroplast. L-homoserine:NADP+ oxidoreductase (reversible) (EC 1.1.1.3), encoded by ATJea_1G37890.
- Homoserine + NAD+ + 0.157351 prot_G01004 → NADH + H+, proton + Aspartate 4-semialdehyde in the chloroplast. L-Homoserine:NAD+ oxidoreductase (EC 1.1.1.3), encoded by ATJea_4G26750.
- NADPH + H+, proton + Aspartate 4-semialdehyde + 0.157351 prot_G01004 → NADP+ + Homoserine in the chloroplast. L-homoserine:NADP+ oxidoreductase (reversible) (EC 1.1.1.3), encoded by ATJea_4G26750.
- NADP+ + Homoserine + 0.156011 prot_G00114 → NADPH + H+, proton + Aspartate 4-semialdehyde in the chloroplast. L-homoserine:NADP+ oxidoreductase (EC 1.1.1.3), encoded by ATJea_1G37890.
- NADH + 2 H+, proton + Betaine + 3.55765 prot_Q9S795 → H2O, water + Betaine aldehyde + NAD+ in the chloroplast. p-cumic alcohol:NAD+ oxidoreductase (reversible) (EC 1.2.1.8), encoded by At1g74920. Imported from aragem model, gpr from Uniprot
- H2O, water + O-Phosphoserine + 4.28153 prot_G00415 → Orthophosphate + Serine in the chloroplast. O-phospho-L-serine phosphohydrolase (EC 3.1.3.3), encoded by ATJea_1G27310.
- Serine + 0.00838433 prot_G00757 → Pyruvate + Ammonia in the chloroplast. L-serine ammonia-lyase (EC 4.3.1.19, 4.3.1.17), encoded by ATJea_3G18870.
- Homocysteine + Serine + 0.448082 prot_standard → H2O, water + Cystathionine in the chloroplast. L-serine hydro-lyase (adding homocysteine; L-cystathionine-forming) (EC 4.2.1.22), no gene assigned. Evidence and GPR from Uniprot or BRENDA
- H2O, water + Cystathionine + 0.448082 prot_standard → Homocysteine + Serine in the chloroplast. L-serine hydro-lyase (adding homocysteine; L-cystathionine-forming) (reversible) (EC 4.2.1.22), no gene assigned. Evidence and GPR from Uniprot or BRENDA
- Indoleglycerol phosphate + Serine + 127.782 prot_G00797 + 199.125 prot_G01179 → H2O, water + L-Tryptophan + 2 H+, proton + Glyceraldehyde 3-phosphate in the chloroplast. L-serine hydro-lyase [adding 1-C-(indol-3-yl)glycerol 3-phosphate; L-tryptophan and glyceraldehyde-3-phosphate-forming] (EC 4.2.1.20), encoded by ATJea_3G50070 and ATJea_4G33980.
- H2O, water + O-Phosphohomoserine + 3.77722 prot_G00109 → Orthophosphate + L-Threonine in the chloroplast. O-phospho-L-homoserine phosphate-lyase (adding water;L-threonine-forming) (EC 4.2.3.1), encoded by ATJea_1G65200.
- L-Threonine + 0.448082 prot_standard → Glycine + Acetaldehyde in the chloroplast. L-threonine acetaldehyde-lyase (glycine-forming) (EC 4.1.2.48, 4.1.2.5), no gene assigned. Evidence and GPR from Uniprot or BRENDA
- Glycine + Acetaldehyde + 0.448082 prot_standard → L-Threonine in the chloroplast. L-threonine acetaldehyde-lyase (glycine-forming) (reversible) (EC 4.1.2.48, 4.1.2.5), no gene assigned. Evidence and GPR from Uniprot or BRENDA
- L-Threonine + 0.00838433 prot_G00757 → 2-Oxobutanoate + Ammonia in the chloroplast. L-threonine ammonia-lyase (2-oxobutanoate-forming) (EC 4.3.1.19), encoded by ATJea_3G18870.
- H2O, water + O-Phosphohomoserine + 3.83048 prot_G01106 → Orthophosphate + L-Threonine in the chloroplast. O-phospho-L-homoserine phosphate-lyase (adding water;L-threonine-forming) (EC 4.2.3.1), encoded by ATJea_4G36740.
- H2O, water + Betaine aldehyde + NAD+ + 4.5 prot_Q9S795 → NADH + 2 H+, proton + Betaine in the chloroplast. p-cumic alcohol:NAD+ oxidoreductase (EC 1.2.1.8), encoded by At1g74920. Imported from aragem model, gpr from Uniprot
- O2, oxygen + 2 H+, proton + Choline + 2 Reduced ferredoxin + 10158.4 prot_Q9SZR0 → 2 H2O, water + 2 Oxidized ferredoxin + Betaine aldehyde in the chloroplast. choline,reduced-ferredoxin:oxygen oxidoreductase (EC 1.14.15.7), encoded by At4g29890. Imported from aragem model, gpr from Uniprot
- H2O, water + NADP+ + Betaine aldehyde + 4.5 prot_Q9S795 → NADPH + 2 H+, proton + Betaine in the chloroplast. p-cumic alcohol:NADP+ oxidoreductase (EC 1.2.1.8), encoded by At1g74920. Imported from aragem model, gpr from Uniprot
- Indoleglycerol phosphate + Serine + 127.782 prot_G00797 + 196.287 prot_G01289 → H2O, water + L-Tryptophan + 2 H+, proton + Glyceraldehyde 3-phosphate in the chloroplast. L-serine hydro-lyase [adding 1-C-(indol-3-yl)glycerol 3-phosphate; L-tryptophan and glyceraldehyde-3-phosphate-forming] (EC 4.2.1.20), encoded by ATJea_3G50070 and ATJea_5G53620.
- NADP+ + Orthophosphate + Aspartate 4-semialdehyde + 0.448082 prot_standard → NADPH + H+, proton + Aspartyl-4-phosphate in the chloroplast. L-Aspartate-4-semialdehyde:NADP+ oxidoreductase (phosphorylating) (EC 1.2.1.11), no gene assigned.
- NADP+ + Homoserine + 0.157351 prot_G01004 → NADPH + H+, proton + Aspartate 4-semialdehyde in the chloroplast. L-homoserine:NADP+ oxidoreductase (EC 1.1.1.3), encoded by ATJea_4G26750.
- Glutamate + 3-Phosphohydroxypyruvate + 0.748144 prot_G00448 → alpha-Ketoglutarate, 2-Oxoglutarate + O-Phosphoserine in the chloroplast. 3-Phosphoserine:2-oxoglutarate aminotransferase (reversible) (EC 2.6.1.52), encoded by ATJea_2G17640.
- alpha-Ketoglutarate, 2-Oxoglutarate + O-Phosphoserine + 0.748144 prot_G00448 → Glutamate + 3-Phosphohydroxypyruvate in the chloroplast. 3-Phosphoserine:2-oxoglutarate aminotransferase (EC 2.6.1.52), encoded by ATJea_2G17640.
- Glutamate + 3-Phosphohydroxypyruvate + 0.75799 prot_G01035 → alpha-Ketoglutarate, 2-Oxoglutarate + O-Phosphoserine in the chloroplast. 3-Phosphoserine:2-oxoglutarate aminotransferase (reversible) (EC 2.6.1.52), encoded by ATJea_4G42590.
- alpha-Ketoglutarate, 2-Oxoglutarate + O-Phosphoserine + 0.75799 prot_G01035 → Glutamate + 3-Phosphohydroxypyruvate in the chloroplast. 3-Phosphoserine:2-oxoglutarate aminotransferase (EC 2.6.1.52), encoded by ATJea_4G42590.
- 3-Phosphoglycerate + 0.0164119 prot_G00327 → 2-Phosphoglycerate in the chloroplast. D-phosphoglycerate 2,3-phosphomutase (reversible) (EC 5.4.2.11, 5.4.2.12), encoded by ATJea_1G30580.
- 2-Phosphoglycerate + 0.00271823 prot_G00327 → 3-Phosphoglycerate in the chloroplast. D-phosphoglycerate 2,3-phosphomutase (EC 5.4.2.11, 5.4.2.12), encoded by ATJea_1G30580.
- 3-Phosphoglycerate + 0.0163726 prot_G00315 → 2-Phosphoglycerate in the chloroplast. D-phosphoglycerate 2,3-phosphomutase (reversible) (EC 5.4.2.11, 5.4.2.12), encoded by ATJea_1G70230.
- 2-Phosphoglycerate + 0.00271172 prot_G00315 → 3-Phosphoglycerate in the chloroplast. D-phosphoglycerate 2,3-phosphomutase (EC 5.4.2.11, 5.4.2.12), encoded by ATJea_1G70230.
- NADH + Hydroxypyruvate + 0.448082 prot_standard → Glycerate + NAD+ in the chloroplast. D-glycerate:NAD+ 2-oxidoreductase (EC 1.1.1.26, 1.1.1.29, 1.1.1.81), no gene assigned. Imported from aragem model, gpr from Uniprot
- NADPH + Hydroxypyruvate + 0.161457 prot_F4I907 → NADP+ + Glycerate in the chloroplast. D-glycerate:NADP+ 2-oxidoreductase (EC 1.1.1.79, 1.1.1.81), encoded by At1g17650. Imported from aragem model, gpr from Uniprot
- Adenosine 5-triphosphate + Aspartate + 42.631 prot_G00712 → Adenosine 5-diphosphate + Aspartyl-4-phosphate in the chloroplast. ATP:L-aspartate 4-phosphotransferase (EC 2.7.2.4), encoded by ATJea_3G11080.
- Adenosine 5-triphosphate + Aspartate + 69.8465 prot_G01004 → Adenosine 5-diphosphate + Aspartyl-4-phosphate in the chloroplast. ATP:L-aspartate 4-phosphotransferase (EC 2.7.2.4), encoded by ATJea_4G26750.
- Adenosine 5-triphosphate + Aspartate + 43.3834 prot_G01271 → Adenosine 5-diphosphate + Aspartyl-4-phosphate in the chloroplast. ATP:L-aspartate 4-phosphotransferase (EC 2.7.2.4), encoded by ATJea_5G21200.
- Choline + NAD+ + 0.448082 prot_standard → NADH + H+, proton + Betaine aldehyde in the chloroplast. choline dehydrogenase (EC 1.1.1.1), no gene assigned. Imported from aragem model, gpr from Uniprot

Subsystem: Glycine, serine and threonine metabolism